One subsystem of HS_578T (SysBioChalmers/EnzymeConstrained_humanModels), a genome-scale metabolic model of Homo sapiens: 35 reactions and 29 genes.

- ATP + glycerate => 3-phospho-D-glycerate + ADP + H+ in the cytosol. HMR_0457 (EC 2.7.1.31), encoded by GLYCTK. PMID 16753811, 216417, 2537226, 6252205.
- 3-phospho-D-glycerate + NAD+ <=> 3-phosphonooxypyruvate + H+ + NADH in the cytosol. HMR_3839 (EC 1.1.1.95), encoded by PHGDH or UBAC2. PMID 14645240.
- 3-phosphonooxypyruvate + glutamate <=> 3-phosphoserine + AKG in the cytosol. HMR_3841 (EC 2.6.1.52), encoded by PSAT1. PMID 12633500, 6089514.
- 3-phosphoserine + H2O => Pi + serine in the cytosol. HMR_3843 (EC 3.1.3.3), encoded by VPS29 or PSPH. PMID 4307821.
- serine + THF <=> 5,10-methylene-THF + glycine + H2O in the cytosol. HMR_3845 (EC 2.1.2.1), encoded by SHMT1. PMID 10762066, 6821365, 8505317.
- serine => H+ + NH3 + pyruvate in the cytosol. HMR_3883 (EC 4.3.1.17, 4.3.1.19), encoded by SDSL or SRR. PMID 4433562.
- pyruvate + serine => alanine + hydroxypyruvate in the cytosol. HMR_4198 (EC 2.6.1.51), encoded by AGXT. PMID 10347152, 6469715.
- H2O + N-acetyl-L-alanine <=> acetate + alanine in the cytosol. HMR_4199 (EC 3.5.1.14), encoded by ACY1. PMID 9518469.
- serine => dehydroalanine + H2O in the cytosol. HMR_4200 (EC 4.3.1.17, 4.3.1.19), encoded by SDSL or SRR. PMID 4433562.
- dehydroalanine + H2O => H+ + NH3 + pyruvate in the cytosol. HMR_3974 (EC 4.3.1.17, 4.3.1.19), encoded by SDSL or SRR. PMID 15618015, 4156834.
- ATP + glycerate => 3-phospho-D-glycerate + ADP + H+ in the mitochondria. HMR_0460 (EC 2.7.1.31), encoded by GLYCTK. PMID 16753811, 216417, 2537226, 6252205.
- CoA + H+ + isobutyrylglycine <=> glycine + isobutyryl-CoA in the mitochondria. HMR_3750 (EC 2.3.1.13), encoded by GLYATL2 or GLYATL1. PMID 3707752.
- CoA + H+ + isovalerylglycine <=> glycine + isovaleryl-CoA in the mitochondria. HMR_3771 (EC 2.3.1.13), encoded by GLYATL2 or GLYATL1. PMID 3707752.
- 3-methylcrotonoylglycine + CoA + H+ <=> 3-methylcrotonyl-CoA + glycine in the mitochondria. HMR_3772 (EC 2.3.1.13), encoded by GLYATL2 or GLYATL1. PMID 657530, 11406611.
- 3-methylcrotonyl-CoA + FADH2 <=> FAD + isovaleryl-CoA in the mitochondria. HMR_3770 (EC 1.3.8.5), encoded by ACADSB.
- 2-methylbutyryl-CoA + glycine <=> 2-methylbutyrylglycine + CoA + H+ in the mitochondria. HMR_3782 (EC 2.3.1.13), encoded by GLYATL2 or GLYATL1. PMID 3707752.
- CoA + L-2-amino-3-oxobutanoic acid <=> acetyl-CoA + glycine in the mitochondria. HMR_3847 (EC 2.3.1.29), encoded by GCAT.
- 2-amino-3-oxoadipate + CoA <=> glycine + succinyl-CoA in the mitochondria. HMR_3939 (EC 2.3.1.37), encoded by ALAS1 or CPNE7. PMID 7592562.
- glycine + H+ + succinyl-CoA => 5-aminolevulinate + CO2 + CoA in the mitochondria. HMR_4742 (EC 2.3.1.37), encoded by ALAS1 or CPNE7. PMID 7592562.
- 5,10-methylene-THF + glycine + H2O <=> serine + THF in the mitochondria. HMR_4792 (EC 2.1.2.1), encoded by SHMT2. PMID 10762066, 6821365, 8505317.
- FADH2 + methacrylyl-CoA <=> FAD + isobutyryl-CoA in the mitochondria. HMR_3752 (EC 1.3.8.5), encoded by ACADSB.
- 2-methylbutyryl-CoA + FAD <=> FADH2 + tiglyl-CoA in the mitochondria. HMR_3784 (EC 1.3.8.5), encoded by ACADSB.
- H+ + methylglyoxal + NADH => D-lactaldehyde + NAD+ in the cytosol. HMR_3856 (EC 1.1.1.79, 1.1.1.81), encoded by GRHPR.
- threonine => 2-oxobutyrate + H+ + NH3 in the cytosol. HMR_4348 (EC 4.3.1.19), encoded by SDSL.
- ATP + creatine <=> ADP + creatine-phosphate + H+ in the cytosol. HMR_4584 (EC 2.7.3.2), encoded by CKB.
- choline + NAD+ => betaine_aldehyde + H+ + NADH in the cytosol. HMR_4696 (EC 1.1.99.1), encoded by CHDH.
- betaine_aldehyde + H2O + NAD+ => betaine + 2 H+ + NADH in the cytosol. HMR_4697 (EC 1.2.1.8), encoded by ALDH7A1. PMID 10505788, 7646513.
- betaine_aldehyde + H2O + NADP+ => betaine + 2 H+ + NADPH in the cytosol. HMR_4698 (EC 1.2.1.8), encoded by ALDH7A1. PMID 10505788, 7646513.
- formaldehyde + H+ + NADPH + sarcosine <=> dimethylglycine + H2O + NADP+ in the cytosol. N, N-Dimethylglycine:Electron-Transfer Flavoprotein Oxidoreductase (Demethylating) (EC 1.5.8.4), encoded by PDPR.
- H+ + lipoamide + NADH <=> dihydrolipoamide + NAD+ in the mitochondria. HMR_6409 (EC 1.8.1.4, 2.1.2.10), encoded by DLD and GCSH and AMT and GLDC. PMID 2643922.
- glyoxalate + H+ + NADPH <=> glycolate + NADP+ in the cytosol. HMR_7702 (EC 1.1.1.79, 1.1.1.81), encoded by GRHPR.
- choline + FAD => betaine_aldehyde + FADH2 in the mitochondria. HMR_8441 (EC 1.1.99.1), encoded by CHDH.
- betaine_aldehyde + H2O + NAD+ => betaine + 2 H+ + NADH in the mitochondria. HMR_8440 (EC 1.2.1.8), encoded by ALDH7A1.
- 5 ATP + 5 glutamate + THF => 5 ADP + 5 Pi + THF-hexaglutamate in the cytosol. HMR_5392 (EC 6.3.2.17), encoded by FPGS. PMID 16859665, 2645826, 2695555, 7027025, 7142207.
- 5 H2O + THF-hexaglutamate => 5 glutamate + THF in the cytosol. HMR_5393 (EC 3.4.19.9), encoded by GGH. PMID 12909365, 16859665.

Genes: GLYCTK, GLYATL2, GLYATL1, ACADSB, PHGDH, UBAC2, PSAT1, VPS29, PSPH, SHMT1, GCAT, GRHPR, SDSL, SRR, ALAS1, CPNE7, AGXT, ACY1, CKB, CHDH, ALDH7A1, PDPR, SHMT2, FPGS, GGH, DLD, GCSH, AMT, GLDC

Subsystem: Glycine, serine and threonine metabolism